Fatty acid oxidation in Staphylococcus aureus subsp aureus CIG1769
Subsystem of AGORA2 Staphylococcus aureus subsp aureus CIG1769, a genome-scale metabolic model of Staphylococcus aureus subsp aureus CIG1769, version 2.01. It holds 9 reactions and 8 genes.

reaction | equation | compartment | EC | gene rule | PMID
ACACT2r: acetyl-CoA C-acyltransferase (butanoyl-CoA) (r) | Acetyl-CoA + Butanoyl-CoA ⇌ 3-Oxohexanoyl-CoA + CoA | cytosol | 2.3.1.16 | (DH39_RS10310 or DH39_RS09270 or DH39_RS08665) or (DH39_RS09270 or DH39_RS10310) | -
ACACT3r: acetyl-CoA C-acyltransferase (hexanoyl-CoA) (r) | Acetyl-CoA + Hexanoyl-CoA (n-C6:0CoA) ⇌ 3-Oxooctanoyl-CoA + CoA | cytosol | 2.3.1.16 | DH39_RS08665 or DH39_RS10310 or DH39_RS09270 | -
ACACT4r: acetyl-CoA C-acyltransferase (octanoyl-CoA) (r) | Acetyl-CoA + Octanoyl-CoA (n-C8:0CoA) ⇌ 3-Oxodecanoyl-CoA + CoA | cytosol | 2.3.1.16 | DH39_RS09270 or DH39_RS10310 or DH39_RS08665 | -
ACACT5r: acetyl-CoA C-acyltransferase (decanoyl-CoA) (r) | Acetyl-CoA + Decanoyl-CoA (n-C10:0CoA) ⇌ 3-Oxododecanoyl-CoA + CoA | cytosol | 2.3.1.16 | DH39_RS08665 or DH39_RS09270 or DH39_RS10310 | -
ACACT6r: acetyl-CoA C-acyltransferase (dodecanoyl-CoA) (r) | Acetyl-CoA + Dodecanoyl-CoA (n-C12:0CoA) ⇌ 3-Oxotetradecanoyl-CoA + CoA | cytosol | 2.3.1.16 | DH39_RS08665 or DH39_RS09270 or DH39_RS10310 | -
ACACT7r: acetyl-CoA C-acyltransferase (tetradecanoyl-CoA) (r) | Acetyl-CoA + Tetradecanoyl-CoA (n-C14:0CoA) ⇌ 3-oxopalmitoyl-CoA(4-) + CoA | cytosol | 2.3.1.16 | DH39_RS09270 or DH39_RS10310 or DH39_RS08665 | -
ACCOAC: Acetyl Coenzyme A Carboxylase | Acetyl-CoA + ATP + Bicarbonate → ADP + H+ + Malonyl-CoA + phosphate | cytosol | 6.4.1.2 | DH39_RS14835 or DH39_RS14840 | -
MCOATA: Malonyl Coenzyme A-Acp Transacylase | acyl carrier protein + Malonyl-CoA ⇌ CoA + Malonyl-[acyl-carrier protein] | cytosol | 2.3.1.85 | DH39_RS13370 | -
ACOATA: Acetyl Coenzyme A Acp Transacylase | acyl carrier protein + Acetyl-CoA ⇌ Acetyl-ACP + CoA | cytosol | 2.3.1.38 | DH39_RS12160 and DH39_RS12165 | -